Atrazine degradation in Lactiplantibacillus plantarum subsp. plantarum
Subsystem of Lactobacillus plantarum subsp. plantarum strain SRCM100434 (Tjmoutinho/Lactobacillus), a genome-scale metabolic model of Lactiplantibacillus plantarum subsp. plantarum. It holds 4 reactions and 3 genes.
The model file names no subsystems; reactions are grouped by the subsystem or pathway that their identifiers have in BiGG, VMH, KEGG or MetaCyc, so a group may be only a fragment of its pathway.

reaction | equation | compartment | EC | gene rule | PMID
rxn04779_c: rxn04779 | H2O + H+ + Cyromazine <=> NH3 + N-Cyclopropylammeline | cytosol | 3.5.4.- | 337330_._19_._peg_._1196 | -
rxn04780_c: rxn04780 | H2O + H+ + N-Cyclopropylammeline <=> NH3 + N-Cyclopropylammelide | cytosol | 3.5.4.- | 337330_._19_._peg_._1196 | -
rxn04781_c: rxn04781 | H2O + H+ + N-Cyclopropylammelide <=> Cyanuric acid + Cyclopropylamine | cytosol | 3.5.4.- | 337330_._19_._peg_._1196 | -
rxn03849_c: biuret amidohydrolase | H2O + Biuret <=> NH3 + Allophanate | cytosol | 3.5.1.84 | 337330_._19_._peg_._1176 or 337330_._19_._peg_._596 | -

Genes: 337330_._19_._peg_._1196, 337330_._19_._peg_._1176, 337330_._19_._peg_._596